Transport [c, e] in Saccharomyces cerevisiae S288C
Subsystem of The Consensus Genome-Scale Metabolic Model of Yeast (hongzhonglu/digital_cell_course), a genome-scale metabolic model of Saccharomyces cerevisiae S288C. It holds 192 reactions and 78 genes.

reaction | equation | compartment | EC | gene rule | PMID
ATPase, cytosolic | ATP [cytoplasm] + H2O [cytoplasm] → ADP [cytoplasm] + H+ [extracellular] + phosphate [cytoplasm] | several | 3.6.1.5, 3.6.3.6 | (PMP1 [YCR024C-A] and PMP2 [YEL017C-A] and PMA1 [YGL008C]) or (PMP1 [YCR024C-A] and PMP2 [YEL017C-A] and PMA2 [YPL036W]) or YND1 [YER005W] | 10409709
(R,R)-butanediol transport | (R,R)-2,3-butanediol [cytoplasm] ⇌ (R,R)-2,3-butanediol [extracellular] | several | - | - | 10938079
2-methylbutyl transport | 2-methylbutyl acetate [cytoplasm] → 2-methylbutyl acetate [extracellular] | several | - | - | 10653746
5-formyltetrahydrofolic acid transport | 5-formyltetrahydrofolic acid [extracellular] ⇌ 5-formyltetrahydrofolic acid [cytoplasm] | several | - | - | 8573145
acetic ester transport | ethyl acetate [cytoplasm] → ethyl acetate [extracellular] | several | - | - | 10653746
adenine transport | adenine [extracellular] + H+ [extracellular] → adenine [cytoplasm] + H+ [cytoplasm] | several | - | FCY2 [YER056C] or FCY21 [YER060W] or FCY22 [YER060W-A] | -
ammonia transport | ammonium [extracellular] ⇌ ammonium [cytoplasm] | several | - | ATO3 [YDR384C] or MEP1 [YGR121C] or MEP2 [YNL142W] or MEP3 [YPR138C] | 12966084
cytosine transport | cytosine [extracellular] + H+ [extracellular] → cytosine [cytoplasm] + H+ [cytoplasm] | several | - | FCY2 [YER056C] or FCY21 [YER060W] or FCY22 [YER060W-A] or TPN1 [YGL186C] | -
D-fructose transport | D-fructose [extracellular] → D-fructose [cytoplasm] | several | - | HXT15 [YDL245C] or HXT7 [YDR342C] or HXT6 [YDR343C] or HXT3 [YDR345C] or HXT13 [YEL069C] or HXT10 [YFL011W] or HXT4 [YHR092C] or HXT1 [YHR094C] or HXT5 [YHR096C] or HXT8 [YJL214W] or HXT9 [YJL219W] or HXT16 [YJR158W] or HXT2 [YMR011W] or HXT17 [YNR072W] or HXT11 [YOL156W] | -
D-mannose transport | D-mannose [extracellular] + H+ [extracellular] → D-mannose [cytoplasm] + H+ [cytoplasm] | several | - | HXT15 [YDL245C] or HXT7 [YDR342C] or HXT1 [YHR094C] or HXT6 [YDR343C] or HXT3 [YDR345C] or HXT13 [YEL069C] or HXT10 [YFL011W] or HXT5 [YHR096C] or HXT8 [YJL214W] or HXT9 [YJL219W] or HXT16 [YJR158W] or HXT17 [YNR072W] or HXT11 [YOL156W] | -
folic acid transport | folate [extracellular] ⇌ folate [cytoplasm] | several | - | - | 15215118
glucose transport | D-glucose [extracellular] → D-glucose [cytoplasm] | several | - | HXT15 [YDL245C] or MPH2 [YDL247W] or HXT7 [YDR342C] or HXT6 [YDR343C] or HXT3 [YDR345C] or STL1 [YDR536W] or HXT13 [YEL069C] or HXT10 [YFL011W] or HXT4 [YHR092C] or HXT1 [YHR094C] or HXT5 [YHR096C] or HXT8 [YJL214W] or HXT9 [YJL219W] or HXT16 [YJR158W] or MPH3 [YJR160C] or GAL2 [YLR081W] or HXT2 [YMR011W] or HXT17 [YNR072W] or HXT11 [YOL156W] or CIN10 [YDR387C] | 10618490
glycerol transport via channel | glycerol [cytoplasm] → glycerol [extracellular] | several | - | AQY3 [YFL054C] or FPS1 [YLL043W] | -
glycine transport | H+ [extracellular] + L-glycine [extracellular] ⇌ H+ [cytoplasm] + L-glycine [cytoplasm] | several | - | AGP1 [YCL025C] or GAP1 [YKR039W] or TAT2 [YOL020W] or PUT4 [YOR348C] or DIP5 [YPL265W] | 9573211
guanine transport | guanine [extracellular] + H+ [extracellular] ⇌ guanine [cytoplasm] + H+ [cytoplasm] | several | - | FCY2 [YER056C] or FCY21 [YER060W] or FCY22 [YER060W-A] | -
inositol transport | H+ [extracellular] + myo-inositol [extracellular] → H+ [cytoplasm] + myo-inositol [cytoplasm] | several | - | ITR1 [YDR497C] or ITR2 [YOL103W] | -
iron (II) transport | iron(2+) [extracellular] → iron(2+) [cytoplasm] | several | - | FET4 [YMR319C] or FET3 [YMR058W] | 9115232
isoamyl acetate transport | isoamyl acetate [cytoplasm] → isoamyl acetate [extracellular] | several | - | - | 10653746
isobutyl acetate transport | isobutyl acetate [cytoplasm] → isobutyl acetate [extracellular] | several | - | - | 10653746
L-alanine transport | H+ [extracellular] + L-alanine [extracellular] ⇌ H+ [cytoplasm] + L-alanine [cytoplasm] | several | - | AGP1 [YCL025C] or GAP1 [YKR039W] or PUT4 [YOR348C] or DIP5 [YPL265W] | 7495881, 9489675
L-arganine transport | H+ [extracellular] + L-arginine [extracellular] ⇌ H+ [cytoplasm] + L-arginine [cytoplasm] | several | - | CAN1 [YEL063C] or GAP1 [YKR039W] or ALP1 [YNL270C] | -
L-asparagine transport | H+ [extracellular] + L-asparagine [extracellular] ⇌ H+ [cytoplasm] + L-asparagine [cytoplasm] | several | - | AGP1 [YCL025C] or GNP1 [YDR508C] or GAP1 [YKR039W] or DIP5 [YPL265W] | 8660458
L-aspartate transport | H+ [extracellular] + L-aspartate [extracellular] ⇌ H+ [cytoplasm] + L-aspartate [cytoplasm] | several | - | AGP3 [YFL055W] or GAP1 [YKR039W] or DIP5 [YPL265W] | -
L-cystine transport | H+ [extracellular] + L-cysteine [extracellular] ⇌ H+ [cytoplasm] + L-cysteine [cytoplasm] | several | - | BAP2 [YBR068C] or TAT1 [YBR069C] or AGP1 [YCL025C] or BAP3 [YDR046C] or GNP1 [YDR508C] or GAP1 [YKR039W] or TAT2 [YOL020W] | 9573211
L-glutamate transport | H+ [extracellular] + L-glutamate [extracellular] ⇌ H+ [cytoplasm] + L-glutamate [cytoplasm] | several | - | AGP1 [YCL025C] or AGP3 [YFL055W] or GAP1 [YKR039W] or DIP5 [YPL265W] | -
L-glutamine transport | H+ [extracellular] + L-glutamine [extracellular] ⇌ H+ [cytoplasm] + L-glutamine [cytoplasm] | several | - | AGP1 [YCL025C] or GNP1 [YDR508C] or GAP1 [YKR039W] or DIP5 [YPL265W] | -
L-histidine transport | H+ [extracellular] + L-histidine [extracellular] ⇌ H+ [cytoplasm] + L-histidine [cytoplasm] | several | - | TAT1 [YBR069C] or HIP1 [YGR191W] or GAP1 [YKR039W] | -
L-isoleucine transport | H+ [extracellular] + L-isoleucine [extracellular] ⇌ H+ [cytoplasm] + L-isoleucine [cytoplasm] | several | - | BAP2 [YBR068C] or TAT1 [YBR069C] or AGP1 [YCL025C] or BAP3 [YDR046C] or GAP1 [YKR039W] | -
L-leucine transport | H+ [extracellular] + L-leucine [extracellular] ⇌ H+ [cytoplasm] + L-leucine [cytoplasm] | several | - | BAP2 [YBR068C] or TAT1 [YBR069C] or AGP1 [YCL025C] or BAP3 [YDR046C] or GNP1 [YDR508C] or GAP1 [YKR039W] | -
L-methionine transport | H+ [extracellular] + L-methionine [extracellular] ⇌ H+ [cytoplasm] + L-methionine [cytoplasm] | several | - | BAP2 [YBR068C] or AGP1 [YCL025C] or BAP3 [YDR046C] or GNP1 [YDR508C] or MUP1 [YGR055W] or MUP3 [YHL036W] or GAP1 [YKR039W] | -
L-phenylalanine transport | H+ [extracellular] + L-phenylalanine [extracellular] ⇌ H+ [cytoplasm] + L-phenylalanine [cytoplasm] | several | - | BAP2 [YBR068C] or AGP1 [YCL025C] or BAP3 [YDR046C] or GAP1 [YKR039W] or TAT2 [YOL020W] | -
L-serine transport | H+ [extracellular] + L-serine [extracellular] ⇌ H+ [cytoplasm] + L-serine [cytoplasm] | several | - | AGP1 [YCL025C] or GNP1 [YDR508C] or AGP3 [YFL055W] or GAP1 [YKR039W] or DIP5 [YPL265W] or TMS1 [YDR105C] | -
L-tryptophan transport | H+ [extracellular] + L-tryptophan [extracellular] ⇌ H+ [cytoplasm] + L-tryptophan [cytoplasm] | several | - | BAP2 [YBR068C] or TAT1 [YBR069C] or BAP3 [YDR046C] or GAP1 [YKR039W] or TAT2 [YOL020W] | 9573211
L-tyrosine transport | H+ [extracellular] + L-tyrosine [extracellular] ⇌ H+ [cytoplasm] + L-tyrosine [cytoplasm] | several | - | BAP2 [YBR068C] or TAT1 [YBR069C] or AGP1 [YCL025C] or BAP3 [YDR046C] or GAP1 [YKR039W] or TAT2 [YOL020W] | -
L-valine transport | H+ [extracellular] + L-valine [extracellular] ⇌ H+ [cytoplasm] + L-valine [cytoplasm] | several | - | BAP2 [YBR068C] or TAT1 [YBR069C] or AGP1 [YCL025C] or BAP3 [YDR046C] or GAP1 [YKR039W] | -
phenethyl acetate transport | phenethyl acetate [cytoplasm] → phenethyl acetate [extracellular] | several | - | - | 10653746
phosphate transport | H+ [extracellular] + phosphate [extracellular] ⇌ H+ [cytoplasm] + phosphate [cytoplasm] | several | - | PHO89 [YBR296C] or PHO87 [YCR037C] or PHO90 [YJL198W] or PHO84 [YML123C] or PHO91 [YNR013C] | -
potassium transport | H+ [extracellular] + potassium [extracellular] ⇌ H+ [cytoplasm] + potassium [cytoplasm] | several | - | NHX1 [YDR456W] or TRK1 [YJL129C] | 3043197
sodium proton antiporter | H+ [extracellular] + sodium [cytoplasm] ⇌ H+ [cytoplasm] + sodium [extracellular] | several | - | NHX1 [YDR456W] or NHA1 [YLR138W] | -
sulfate uniport | sulphate [extracellular] → sulphate [cytoplasm] | several | - | SUL1 [YBR294W] or SUL2 [YLR092W] | -
taurine transport | taurine [cytoplasm] ⇌ taurine [extracellular] | several | - | - | 8293962
urea transport | 2 H+ [extracellular] + urea [extracellular] ⇌ 2 H+ [cytoplasm] + urea [cytoplasm] | several | - | DUR3 [YHL016C] | -
water diffusion | H2O [extracellular] ⇌ H2O [cytoplasm] | several | - | AQY2 [YLL052C] or AQY1 [YPR192W] | 9765289
2-isopropylmalate transport | 2-isopropylmalate [cytoplasm] ⇌ 2-isopropylmalate [extracellular] | several | - | - | -
2-methyl-1-butanol transport | 2-methylbutanol [cytoplasm] ⇌ 2-methylbutanol [extracellular] | several | - | - | -
2-methylbutanal transport | 2-methylbutanal [cytoplasm] ⇌ 2-methylbutanal [extracellular] | several | - | - | -
2-methylpropanal transport | isobutyraldehyde [cytoplasm] ⇌ isobutyraldehyde [extracellular] | several | - | - | -
2-phenylethanol transport | 2-phenylethanol [extracellular] ⇌ 2-phenylethanol [cytoplasm] | several | - | - | -
3-methyl-oxopentanoate trasport | (S)-3-methyl-2-oxopentanoate [extracellular] ⇌ (S)-3-methyl-2-oxopentanoate [cytoplasm] | several | - | - | -
3-methylbutanal transport | 3-methylbutanal [cytoplasm] ⇌ 3-methylbutanal [extracellular] | several | - | - | -
4-aminobenzoate transport | 4-aminobenzoate [cytoplasm] ⇌ 4-aminobenzoate [extracellular] | several | - | - | -
7,8-diaminononanoate transport | 7,8-diaminononanoate [extracellular] ⇌ 7,8-diaminononanoate [cytoplasm] | several | - | - | -
acetaldehyde transport | acetaldehyde [extracellular] ⇌ acetaldehyde [cytoplasm] | several | - | - | -
citrate transport | citrate [extracellular] ⇌ citrate [cytoplasm] | several | - | - | -
CO2 transport | CO2 [cytoplasm] ⇌ CO2 [extracellular] | several | - | - | -
D-glucosamine 6-phosphate uniport | alpha-D-glucosamine 6-phosphate [extracellular] ⇌ alpha-D-glucosamine 6-phosphate [cytoplasm] | several | - | - | -
D-sorbitol transport | D-glucitol [extracellular] ⇌ D-glucitol [cytoplasm] | several | - | HXT15 [YDL245C] or HXT13 [YEL069C] or HXT16 [YJR158W] or HXT17 [YNR072W] | -
deoxyadenosine transport | 2'-deoxyadenosine [extracellular] → 2'-deoxyadenosine [cytoplasm] | several | - | - | -
deoxycytidine transport | deoxycytidine [extracellular] → deoxycytidine [cytoplasm] | several | - | - | -
deoxyguanosine transport | 2'-deoxyguanosine [extracellular] → 2'-deoxyguanosine [cytoplasm] | several | - | - | -
deoxyinosine transport | 2'-deoxyinosine [extracellular] → 2'-deoxyinosine [cytoplasm] | several | - | - | -
dTTP uniport | dTTP [extracellular] ⇌ dTTP [cytoplasm] | several | - | - | -
ethanol transport | ethanol [cytoplasm] ⇌ ethanol [extracellular] | several | - | - | -
myristate (n-C14:0) transport | myristate [extracellular] ⇌ myristate [cytoplasm] | several | - | - | -
formate transport | fumarate [extracellular] ⇌ fumarate [cytoplasm] | several | - | - | -
glycoaldehyde transport | glycolaldehyde [extracellular] ⇌ glycolaldehyde [cytoplasm] | several | - | - | -
guanosine transport | guanosine [extracellular] → guanosine [cytoplasm] | several | - | - | -
H+ diffusion | H+ [extracellular] → H+ [cytoplasm] | several | - | - | -
hexadecanoate (n-C16:0) transport | palmitate [extracellular] ⇌ palmitate [cytoplasm] | several | - | FAT1 [YBR041W] | -
hexadecenoate (n-C16:1) transport | palmitoleate [extracellular] ⇌ palmitoleate [cytoplasm] | several | - | FAT1 [YBR041W] | -
hypoxanthine transport | hypoxanthine [extracellular] ⇌ hypoxanthine [cytoplasm] | several | - | - | -
indole-3-acetaldehyde transport | indol-3-ylacetaldehyde [cytoplasm] ⇌ indol-3-ylacetaldehyde [extracellular] | several | - | - | -
inosine transport | inosine [extracellular] → inosine [cytoplasm] | several | - | - | -
isoamyl alcohol transport | isoamylol [cytoplasm] ⇌ isoamylol [extracellular] | several | - | - | -
isobutyl alcohol transport | isobutanol [cytoplasm] ⇌ isobutanol [extracellular] | several | - | - | -
L-arabinitol transport | L-arabinitol [extracellular] ⇌ L-arabinitol [cytoplasm] | several | - | - | -
L-homoserine transport | L-homoserine [extracellular] ⇌ L-homoserine [cytoplasm] | several | - | - | -
L-malate transport | (S)-malate [extracellular] ⇌ (S)-malate [cytoplasm] | several | - | - | -
alpha-ketoglutarate/malate transporter | (S)-malate [extracellular] + 2-oxoglutarate [cytoplasm] ⇌ (S)-malate [cytoplasm] + 2-oxoglutarate [extracellular] | several | - | - | -
2-oxoglutarate transport | 2-oxoglutarate [extracellular] ⇌ 2-oxoglutarate [cytoplasm] | several | - | - | -
L-sorbitol transport | L-glucitol [extracellular] ⇌ L-glucitol [cytoplasm] | several | - | HXT15 [YDL245C] or HXT13 [YEL069C] or HXT16 [YJR158W] or HXT17 [YNR072W] | -
L-sorbose transport | L-sorbose [extracellular] ⇌ L-sorbose [cytoplasm] | several | - | HXT15 [YDL245C] or HXT7 [YDR342C] or HXT6 [YDR343C] or HXT3 [YDR345C] or HXT13 [YEL069C] or HXT10 [YFL011W] or HXT4 [YHR092C] or HXT5 [YHR096C] or HXT8 [YJL214W] or HXT9 [YJL219W] or HXT16 [YJR158W] or HXT17 [YNR072W] or HXT11 [YOL156W] | -
NMN transport | NMN [extracellular] → NMN [cytoplasm] | several | - | - | -
O2 transport | oxygen [extracellular] ⇌ oxygen [cytoplasm] | several | - | - | -
octadecanoate (n-C18:0) transport | stearate [extracellular] ⇌ stearate [cytoplasm] | several | - | FAT1 [YBR041W] | -
oxaloacetate transport | oxaloacetate [cytoplasm] ⇌ oxaloacetate [extracellular] | several | - | - | -
PAP uniport | adenosine 3',5'-bismonophosphate [extracellular] ⇌ adenosine 3',5'-bismonophosphate [cytoplasm] | several | - | - | -
phenylacetaldehyde transport | phenylacetaldehyde [cytoplasm] ⇌ phenylacetaldehyde [extracellular] | several | - | - | -
riboflavin transport | riboflavin [extracellular] → riboflavin [cytoplasm] | several | - | MCH5 [YOR306C] | -
succinate transport | succinate [extracellular] ⇌ succinate [cytoplasm] | several | - | - | -
thymidine transport | thymidine [extracellular] ⇌ thymidine [cytoplasm] | several | - | - | -
tryptophol transport | tryptophol [cytoplasm] ⇌ tryptophol [extracellular] | several | - | - | -
xanthine transport | 9H-xanthine [extracellular] ⇌ 9H-xanthine [cytoplasm] | several | - | - | -
xanthosine transport | xanthosine [extracellular] → xanthosine [cytoplasm] | several | - | - | -
xylitol transport | xylitol [extracellular] ⇌ xylitol [cytoplasm] | several | - | HXT15 [YDL245C] or FPS1 [YLL043W] | -
14-demethyllanosterol transport | 14-demethyllanosterol [extracellular] ⇌ 14-demethyllanosterol [cytoplasm] | several | - | - | -
ergosta-5,7,22,24(28)-tetraen-3beta-ol transport | ergosta-5,7,22,24(28)-tetraen-3beta-ol [extracellular] ⇌ ergosta-5,7,22,24(28)-tetraen-3beta-ol [cytoplasm] | several | - | - | -
octanoate (n-C8:0) transport | octanoate [extracellular] ⇌ octanoate [cytoplasm] | several | - | - | -
decanoate (n-C10:0) transport | decanoate [extracellular] ⇌ decanoate [cytoplasm] | several | - | - | -
laurate (n-C12:0) transport | laurate [extracellular] ⇌ laurate [cytoplasm] | several | - | FAT1 [YBR041W] | -
octadecenoate (n-C18:1) transport | oleate [extracellular] ⇌ oleate [cytoplasm] | several | - | FAT1 [YBR041W] | -
Sodium transport ATPase 5 (EC 3.6.3.7) | ATP [cytoplasm] + H2O [cytoplasm] + sodium [cytoplasm] → ADP [cytoplasm] + H+ [cytoplasm] + phosphate [cytoplasm] + sodium [extracellular] | several | 3.6.3.7 | ENA5 [YDR038C] or ENA2 [YDR039C] or ENA1 [YDR040C] | -
glycerol 2-phosphate(2-) transport | glycerol 2-phosphate(2-) [extracellular] ⇌ glycerol 2-phosphate(2-) [cytoplasm] | several | - | - | -
L-Threonine phosphate transport in via proton symport | H+ [extracellular] + O-phospho-L-threonine [extracellular] ⇌ H+ [cytoplasm] + O-phospho-L-threonine [cytoplasm] | several | - | - | -
Guanosine transport via proton symport | H+ [extracellular] + guanosine 2'-monophosphate [extracellular] ⇌ H+ [cytoplasm] + guanosine 2'-monophosphate [cytoplasm] | several | - | - | -
Guanosine transport via proton symport(for 3'-GMP) | H+ [extracellular] + 3'-GMP [extracellular] ⇌ H+ [cytoplasm] + 3'-GMP [cytoplasm] | several | - | - | -
2-Phosphoglycolate transport in/out via proton symport | H+ [extracellular] + 2-phosphoglycolate [extracellular] ⇌ H+ [cytoplasm] + 2-phosphoglycolate [cytoplasm] | several | - | - | -
cysteamine S-phosphate transport via proton symport | cysteamine S-phosphate [extracellular] ⇌ cysteamine S-phosphate [cytoplasm] | several | - | - | -
2-aminobutyrate transport | H+ [extracellular] + 2-aminobutanoate [extracellular] ⇌ H+ [cytoplasm] + 2-aminobutanoate [cytoplasm] | several | - | - | -
Uridine 2'-phosphate transport in via proton symport | H+ [extracellular] + uridine 2'-phosphate [extracellular] ⇌ H+ [cytoplasm] + uridine 2'-phosphate [cytoplasm] | several | - | - | -
3'-UMP transport in via proton symport | H+ [extracellular] + 3'-UMP [extracellular] ⇌ H+ [cytoplasm] + 3'-UMP [cytoplasm] | several | - | - | -
N-phosphocreatine transport | H+ [extracellular] + N-phosphocreatine [extracellular] ⇌ H+ [cytoplasm] + N-phosphocreatine [cytoplasm] | several | - | - | -
creatinine transport | H+ [extracellular] + creatinine [extracellular] ⇌ H+ [cytoplasm] + creatinine [cytoplasm] | several | - | - | -
L-arginine phosphate transport in/out via proton symport | H+ [extracellular] + N(omega)-phospho-L-arginine [extracellular] ⇌ H+ [cytoplasm] + N(omega)-phospho-L-arginine [cytoplasm] | several | - | - | -
Tripolyphosphate transport in via proton symport | H+ [extracellular] + triphosphate [extracellular] ⇌ H+ [cytoplasm] + triphosphate [cytoplasm] | several | - | - | -
Cytidine- 2'- Monophosphate transport in via proton symport | H+ [extracellular] + cytidine 2'-phosphate [extracellular] ⇌ H+ [cytoplasm] + cytidine 2'-phosphate [cytoplasm] | several | - | - | -
2',3'-Cyclic UMP transport in via proton symport | H+ [extracellular] + 2',3'-cyclic UMP [extracellular] ⇌ H+ [cytoplasm] + 2',3'-cyclic UMP [cytoplasm] | several | - | - | -
3-Sulfino-L-alanine transport via proton antiport | H+ [extracellular] + 3-sulfino-L-alanine [extracellular] ⇌ H+ [cytoplasm] + 3-sulfino-L-alanine [cytoplasm] | several | - | - | -
3AMP transport via diffusion (extracellular to periplasm) | 3'-AMP [extracellular] ⇌ 3'-AMP [cytoplasm] | several | - | - | -
Palatinose transport in via proton symport | H+ [extracellular] + 6-O-alpha-D-glucopyranosyl-D-fructofuranose [extracellular] ⇌ H+ [cytoplasm] + 6-O-alpha-D-glucopyranosyl-D-fructofuranose [cytoplasm] | several | - | - | -
Acetylcysteine transport via proton symport | H+ [extracellular] + N-acetyl-L-cysteine [extracellular] ⇌ H+ [cytoplasm] + N-acetyl-L-cysteine [cytoplasm] | several | - | - | -
etrathionate transport via diffusion | tetrathionate [extracellular] ⇌ tetrathionate [cytoplasm] | several | - | - | -
5-Dehydro-D-gluconate transport via proton symport | H+ [extracellular] + 5-dehydro-D-gluconate [extracellular] ⇌ H+ [cytoplasm] + 5-dehydro-D-gluconate [cytoplasm] | several | - | - | -
2',3'-Cyclic CMP transport in via proton symport | H+ [extracellular] + 2',3'-cyclic CMP [extracellular] ⇌ H+ [cytoplasm] + 2',3'-cyclic CMP [cytoplasm] | several | - | - | -
Methanol diffusion | methanol [cytoplasm] → methanol [extracellular] | several | - | - | -
alpha-Methyl-D-glucoside transport via proton symport | H+ [extracellular] + methyl alpha-D-glucopyranoside [extracellular] ⇌ H+ [cytoplasm] + methyl alpha-D-glucopyranoside [cytoplasm] | several | - | - | -
D-tagatose uptake via diffusion | D-tagatose [extracellular] ⇌ D-tagatose [cytoplasm] | several | - | HXT15 [YDL245C] or HXT7 [YDR342C] or HXT6 [YDR343C] or HXT3 [YDR345C] or HXT13 [YEL069C] or HXT10 [YFL011W] or HXT4 [YHR092C] or HXT1 [YHR094C] or HXT5 [YHR096C] or HXT8 [YJL214W] or HXT9 [YJL219W] or HXT16 [YJR158W] or HXT2 [YMR011W] or HXT17 [YNR072W] or HXT11 [YOL156W] | -
glycerol 1-phosphate transport | glycerol 1-phosphate [extracellular] ⇌ glycerol 1-phosphate [cytoplasm] | several | - | - | -
D-O-Phosphoserine transport in/out via proton symport | H+ [extracellular] + O-phosphonatooxy-D-serine(2-) [extracellular] ⇌ H+ [cytoplasm] + O-phosphonatooxy-D-serine(2-) [cytoplasm] | several | - | - | -
L-Cysteate transport via proton symport | H+ [extracellular] + L-cysteate [extracellular] ⇌ H+ [cytoplasm] + L-cysteate [cytoplasm] | several | - | - | -
2-Hydroxyethanesulfonate transport via proton symport | H+ [extracellular] + 2-hydroxyethane-1-sulfonate [extracellular] ⇌ H+ [cytoplasm] + 2-hydroxyethane-1-sulfonate [cytoplasm] | several | - | - | -
3-Oxalomalate transport via proton symport | H+ [extracellular] + 3-oxalomalate(3-) [extracellular] ⇌ H+ [cytoplasm] + 3-oxalomalate(3-) [cytoplasm] | several | - | - | -
N-Acetylmethionine transport via proton symport | H+ [extracellular] + N(alpha)-acetyl-L-methionine [extracellular] ⇌ H+ [cytoplasm] + N(alpha)-acetyl-L-methionine [cytoplasm] | several | - | - | -
Phosphotyrosine transport via proton symport | H+ [extracellular] + O(4)-phospho-L-tyrosine [extracellular] ⇌ H+ [cytoplasm] + O(4)-phospho-L-tyrosine [cytoplasm] | several | - | - | -
thymidine 3-monophosphate transport | thymidine 3'-monophosphate [extracellular] ⇌ thymidine 3'-monophosphate [cytoplasm] | several | - | - | -
thymidine 5-monophosphate transport | thymidine 5'-monophosphate [extracellular] ⇌ thymidine 5'-monophosphate [cytoplasm] | several | - | - | -
23cGMP transport via diffusion (extracellular to periplasm) | 2',3'-cyclic GMP [extracellular] ⇌ 2',3'-cyclic GMP [cytoplasm] | several | - | - | -
D-Glycerate 2-phosphate transport in/out via proton symport | H+ [extracellular] + 2-phospho-D-glyceric acid [extracellular] ⇌ 2-phospho-D-glyceric acid [cytoplasm] + H+ [cytoplasm] | several | - | - | -
3-Phospho-D-glycerate transport in/out via proton symport | H+ [extracellular] + 3-phosphonato-D-glycerate(3-) [extracellular] ⇌ 3-phosphonato-D-glycerate(3-) [cytoplasm] + H+ [cytoplasm] | several | - | - | -
D-glucose 1-phosphate transport via diffusion | D-glucose 1-phosphate [extracellular] ⇌ D-glucose 1-phosphate [cytoplasm] | several | - | - | -
carbamoyl phosphate nuclear transport via diffusion | carbamoyl phosphate [extracellular] ⇌ carbamoyl phosphate [cytoplasm] | several | - | - | -
O-Phospho-L-serine transport in via proton symport | H+ [extracellular] + 3-phospho-serine [extracellular] ⇌ 3-phospho-serine [cytoplasm] + H+ [cytoplasm] | several | - | - | -
GMP transport via proton symport | H+ [extracellular] + GMP [extracellular] ⇌ GMP [cytoplasm] + H+ [cytoplasm] | several | - | - | -
myo-inositol phosphate transport via diffusion (extracellular to periplasm) | myo-inositol hexakisphosphate [extracellular] ⇌ myo-inositol hexakisphosphate [cytoplasm] | several | - | - | -
D-glucose 6-phosphate transport | D-glucose 6-phosphate [extracellular] ⇌ D-glucose 6-phosphate [cytoplasm] | several | - | - | -
UMP transport | UMP [extracellular] ⇌ UMP [cytoplasm] | several | - | - | -
Phosphoenolpyruvate transport in via proton symport | H+ [extracellular] + phosphoenolpyruvate [extracellular] ⇌ H+ [cytoplasm] + phosphoenolpyruvate [cytoplasm] | several | - | - | -
Mannose 6-phosphate transport via diffusion (extracellular to periplasm) | D-mannose 6-phosphate [extracellular] ⇌ D-mannose 6-phosphate [cytoplasm] | several | - | - | -
6-Phospho-D-gluconate transport in/out via proton symport | H+ [extracellular] + 6-phospho-D-gluconate [extracellular] ⇌ 6-phospho-D-gluconate [cytoplasm] + H+ [cytoplasm] | several | - | - | -
MAN1P transport in/out via proton symport | H+ [extracellular] + D-mannose 1-phosphate [extracellular] ⇌ D-mannose 1-phosphate [cytoplasm] + H+ [cytoplasm] | several | - | - | -
Pyrophosphate transport in via proton symport | 2 H+ [extracellular] + diphosphate [extracellular] ⇌ diphosphate [cytoplasm] + 2 H+ [cytoplasm] | several | - | - | -
Choline phosphate intracellular transport | choline phosphate [extracellular] ⇌ choline phosphate [cytoplasm] | several | - | - | -
thiosulfate transport | thiosulfate [extracellular] ⇌ thiosulfate [cytoplasm] | several | - | - | -
AMP transport in/out via proton symport | H+ [extracellular] + AMP [extracellular] ⇌ AMP [cytoplasm] + H+ [cytoplasm] | several | - | - | -
23cAMP transport via diffusion (extracellular to periplasm) | 2',3'-cyclic AMP [extracellular] ⇌ 2',3'-cyclic AMP [cytoplasm] | several | - | - | -
Adenosine- 2'-Monophosphate transport in via proton symport | H+ [extracellular] + adenosine 2'-phosphate [extracellular] ⇌ adenosine 2'-phosphate [cytoplasm] + H+ [cytoplasm] | several | - | - | -
CMP transport in/out via proton symport | H+ [extracellular] + CMP [extracellular] ⇌ CMP [cytoplasm] + H+ [cytoplasm] | several | - | - | -
D-glucosamine transport via diffusion (extracellular to periplasm) | D-Glucosamine [extracellular] ⇌ D-Glucosamine [cytoplasm] | several | - | - | -
Dihydroxyacetone transport via facilitated diffusion | glycerone [extracellular] ⇌ glycerone [cytoplasm] | several | - | - | -
N-acetyl-L-glutamate transport | N-acetyl-L-glutamate [extracellular] ⇌ N-acetyl-L-glutamate [cytoplasm] | several | - | - | -
Lipoamide transport via proton symport | H+ [extracellular] + lipoamide [extracellular] ⇌ H+ [cytoplasm] + lipoamide [cytoplasm] | several | - | - | -
L-methionine S-oxide transport via diffusion (extracellular) | L-Methionine S-oxide [extracellular] ⇌ L-Methionine S-oxide [cytoplasm] | several | - | - | -
Cysteamine transport via proton antiport | H+ [extracellular] + cysteamine [extracellular] ⇌ H+ [cytoplasm] + cysteamine [cytoplasm] | several | - | - | -
Ca(2+) transport | H+ [extracellular] + Ca(2+) [extracellular] ⇌ H+ [cytoplasm] + Ca(2+) [cytoplasm] | several | - | SMF1 [YOL122C] | -
chloride transport | chloride [extracellular] ⇌ chloride [cytoplasm] | several | - | BOR1 [YNL275W] | -
Cu2(+) transport | H+ [extracellular] + Cu2(+) [extracellular] ⇌ H+ [cytoplasm] + Cu2(+) [cytoplasm] | several | - | SMF1 [YOL122C] | -
Mn(2+) transport | H+ [extracellular] + Mn(2+) [extracellular] ⇌ H+ [cytoplasm] + Mn(2+) [cytoplasm] | several | - | ALR1 [YOL130W] | -
Zn(2+) transport | H+ [extracellular] + Zn(2+) [extracellular] ⇌ H+ [cytoplasm] + Zn(2+) [cytoplasm] | several | - | ZRT1 [YGL255W] or ZRT2 [YLR130C] | -
Mg(2+) transport | H+ [extracellular] + Mg(2+) [extracellular] ⇌ H+ [cytoplasm] + Mg(2+) [cytoplasm] | several | - | HIP1 [YGR191W] or ALR1 [YOL130W] | -
ethyl hexanoate transport | ethyl hexanoate [cytoplasm] ⇌ ethyl hexanoate [extracellular] | several | - | - | -
ethyl octanoate transport | ethyl octanoate [cytoplasm] ⇌ ethyl octanoate [extracellular] | several | - | - | -
ethyl butanoate transport | ethyl butanoate [cytoplasm] ⇌ ethyl butanoate [extracellular] | several | - | - | -
hexyl acetate transport | hexyl acetate [cytoplasm] → hexyl acetate [extracellular] | several | - | - | -
ethyl decanoate transport | ethyl decanoate [cytoplasm] → ethyl decanoate [extracellular] | several | - | - | -
propanal transport, cytosol | propanal [cytoplasm] ⇌ propanal [extracellular] | several | - | - | -
1-propyl alcohol transport, cytosol | propanol [cytoplasm] ⇌ propanol [extracellular] | several | - | - | -
methional transport, cytosol | methional [cytoplasm] ⇌ methional [extracellular] | several | - | - | -
methionol transport, cytosol | methionol [cytoplasm] ⇌ methionol [extracellular] | several | - | - | -
(4-hydroxyphenyl)acetaldehyde transport, cytosol | (4-hydroxyphenyl)acetaldehyde [cytoplasm] ⇌ (4-hydroxyphenyl)acetaldehyde [extracellular] | several | - | - | -
tyrosol transport, cytosol | tyrosol [cytoplasm] ⇌ tyrosol [extracellular] | several | - | - | -
tyrosyl acetate transport | tyrosyl acetate [cytoplasm] → tyrosyl acetate [extracellular] | several | - | - | -
methionyl acetate transport | methionyl acetate [cytoplasm] → methionyl acetate [extracellular] | several | - | - | -
propyl acetate transport | propyl acetate [cytoplasm] → propyl acetate [extracellular] | several | - | - | -
ethyl-(2S)-lactate transport | ethyl (2S)-lactate [cytoplasm] ⇌ ethyl (2S)-lactate [extracellular] | several | - | - | -
ethyl-(2R)-lactate transport | ethyl (2R)-lactate [cytoplasm] ⇌ ethyl (2R)-lactate [extracellular] | several | - | - | -
diethyl-succinate transport | diethyl succinate [cytoplasm] ⇌ diethyl succinate [extracellular] | several | - | - | -
monoethyl-succinate transport | monoethyl succinate [cytoplasm] ⇌ monoethyl succinate [extracellular] | several | - | - | -
ethyl-benzoate transport | ethyl benzoate [cytoplasm] ⇌ ethyl benzoate [extracellular] | several | - | - | -
ethyl-pyruvate transport | ethyl pyruvate [cytoplasm] ⇌ ethyl pyruvate [extracellular] | several | - | - | -
benzyl-acetate transport | benzyl acetate [cytoplasm] ⇌ benzyl acetate [extracellular] | several | - | - | -
ethyl-isobutyrate transport | ethyl isobutyrate [cytoplasm] ⇌ ethyl isobutyrate [extracellular] | several | - | - | -
ethyl-2-methylbutyrate transport | ethyl 2-methylbutyrate [cytoplasm] ⇌ ethyl 2-methylbutyrate [extracellular] | several | - | - | -